One subsystem of 1262934.0 (lanl/friendlyNets), a genome-scale metabolic model of Prevotella sp. CAG:732: 79 reactions and 56 genes.
The model file names no subsystems; reactions are grouped by the subsystem or pathway that their identifiers have in BiGG, VMH, KEGG or MetaCyc, so a group may be only a fragment of its pathway.

reaction | equation | compartment | EC | gene rule | PMID
ADNt2r | H+ [extracellular space] + Adenosine [extracellular space] <-> Adenosine [cytosol] + H+ [cytosol] | several | - | CDD17308.1 | -
Transport of dicarboxylates, extracellular | Fumarate [extracellular space] + H+ [extracellular space] <-> Fumarate [cytosol] + H+ [cytosol] | several | 2.A.56.-.- | CDD18820.1 | -
hydrogenase (ubiquinone-8: 2 protons) (periplasm) | H2 [cytosol] + Ubiquinone-8 [cytosol] + 2 H+ [cytosol] -> Ubiquinol-8 [cytosol] + 2 H+ [extracellular space] | several | 1.18.99.1 | CDD18768.1 | -
Transport of succinate, extracellular | Succinate [extracellular space] + H+ [extracellular space] <-> Succinate [cytosol] + H+ [cytosol] | several | 2.A.56.-.- | CDD18820.1 | -
Lead (Pb+2) ABC transporter | Pb [cytosol] + H2O [cytosol] + ATP [cytosol] -> Pb [extracellular space] + ADP [cytosol] + Phosphate [cytosol] + H+ [cytosol] | several | - | CDD20156.1 or CDD19216.1 | -
deoxyuridine transport in via proton symport (periplasm) | Deoxyuridine [extracellular space] + H+ [extracellular space] <-> Deoxyuridine [cytosol] + H+ [cytosol] | several | - | CDD17308.1 | -
phosphate ABC transporter permease protein | PPi [cytosol] + H+ [cytosol] -> PPi [extracellular space] + H+ [extracellular space] | several | - | CDD18570.1 or CDD19587.1 | -
Cadmium-translocating P-type ATPase | Cd2+ [cytosol] + H2O [cytosol] + ATP [cytosol] -> Cd2+ [extracellular space] + ADP [cytosol] + Phosphate [cytosol] + H+ [cytosol] | several | 3.6.3.3, 3.6.3.46, 3.A.3.-.- | CDD20156.1 or CDD19216.1 | -
Cob(1)alamin transport via ABC system (periplasm) | Cbl [extracellular space] + H2O [cytosol] + ATP [cytosol] -> Cbl [cytosol] + ADP [cytosol] + Phosphate [cytosol] + H+ [cytosol] | several | 3.6.3.33 | CDD21084.1 or CDD20160.1 or CDD21085.1 | -
INSt2r | Inosine [extracellular space] + H+ [extracellular space] <-> H+ [cytosol] + Inosine [cytosol] | several | - | CDD17308.1 | -
Na+/glutamate symport | L-Glutamate [extracellular space] + Na+ [extracellular space] <-> Na+ [cytosol] + L-Glutamate [cytosol] | several | - | CDD20027.1 or CDD20753.1 or CDD20028.1 | -
GLUt2 | L-Glutamate [extracellular space] + H+ [extracellular space] <-> L-Glutamate [cytosol] + H+ [cytosol] | several | - | CDD20027.1 or CDD20028.1 | -
Transport of cytidine, extracellular | Cytidine [extracellular space] + H+ [extracellular space] <-> H+ [cytosol] + Cytidine [cytosol] | several | - | CDD17308.1 | -
Transport of thymidine, extracellular | Thymidine [extracellular space] + H+ [extracellular space] <-> Thymidine [cytosol] + H+ [cytosol] | several | - | CDD17308.1 | -
chromate transport out via proton antiport | chromate [cytosol] + H+ [extracellular space] <-> chromate [extracellular space] + H+ [cytosol] | several | 2.A.51.-.- | CDD19072.1 or CDD19066.1 or CDD17311.1 or CDD17315.1 | -
Ammonia transport via diffusion | NH3 [extracellular space] <-> NH3 [cytosol] | several | - | CDD20856.1 | -
potassium irreversible transport via proton symporter | K+ [extracellular space] + H+ [extracellular space] <-> K+ [cytosol] + H+ [cytosol] | several | 2.A.37.-.- | CDD20863.1 or CDD19967.1 | -
phosphate-transporting ATPase | Phosphate [extracellular space] + H2O [cytosol] + ATP [cytosol] -> ADP [cytosol] + 2 Phosphate [cytosol] + H+ [cytosol] | several | 3.6.3.27, 3.A.1.7.-, 7.3.2.1 | CDD19969.1 or CDD17294.1 or CDD19970.1 | -
cytochrome oxidase bo3 (ubiquinol-8: 2.5 protons) | 0.5 O2 [cytosol] + 2.5 H+ [cytosol] + Ubiquinol-8 [cytosol] -> H2O [cytosol] + 2.5 H+ [extracellular space] + Ubiquinone-8 [cytosol] | several | - | (CDD18767.1 and CDD18768.1) or CDD17210.1 | -
Transport of deoxyadenosine, extracellular | Deoxyadenosine [extracellular space] + H+ [extracellular space] <-> Deoxyadenosine [cytosol] + H+ [cytosol] | several | - | CDD17308.1 | -
zinc transport via ABC system | Zn2+ [extracellular space] + H2O [cytosol] + ATP [cytosol] -> Zn2+ [cytosol] + ADP [cytosol] + Phosphate [cytosol] + H+ [cytosol] | several | 3.A.1.15.-, 7.2.2.s | CDD19510.1 or CDD20754.1 or CDD20755.1 | -
Uridine permease | Uridine [extracellular space] + H+ [extracellular space] <-> H+ [cytosol] + Uridine [cytosol] | several | - | CDD17308.1 | -
Transport of deoxycytidine, extracellular | Deoxycytidine [extracellular space] + H+ [extracellular space] <-> H+ [cytosol] + Deoxycytidine [cytosol] | several | - | CDD17308.1 | -
Galactitol transport via PEP:Pyr PTS | Dulcose [extracellular space] + Phosphoenolpyruvate [cytosol] <-> Galactitol 1-phosphate [cytosol] + Pyruvate [cytosol] | several | - | CDD20628.1 | -
D-xylose transport in via proton symport | Xylose [extracellular space] + H+ [extracellular space] <-> Xylose [cytosol] + H+ [cytosol] | several | - | CDD19809.1 or CDD20113.1 | -
Aspartate-H+ symport | L-Aspartate [extracellular space] + H+ [extracellular space] <-> L-Aspartate [cytosol] + H+ [cytosol] | several | - | CDD20028.1 | -
deoxyguanosine transport in via proton symport (periplasm) | Deoxyguanosine [extracellular space] + H+ [extracellular space] <-> H+ [cytosol] + Deoxyguanosine [cytosol] | several | - | CDD17308.1 | -
D-glucuronate transport via proton symport, reversible | Glucuronate [extracellular space] + H+ [extracellular space] <-> Glucuronate [cytosol] + H+ [cytosol] | several | 2.A.1.14.- | CDD20626.1 | -
Xanthine ion-coupled transport | XAN [extracellular space] + H+ [extracellular space] <-> XAN [cytosol] + H+ [cytosol] | several | 2.A.40.-.- | CDD20804.1 | -
NADH dehydrogenase (ubiquinone-8 & 3.5 protons) | NADH [cytosol] + 4.5 H+ [cytosol] + Ubiquinone-8 [cytosol] <-> NAD [cytosol] + 3.5 H+ [extracellular space] + Ubiquinol-8 [cytosol] | several | 1.6.5.3 | CDD20985.1 and CDD20370.1 and CDD20369.1 and CDD20986.1 | -
deoxyinosine transport in via proton symport (periplasm) | Deoxyinosine [extracellular space] + H+ [extracellular space] <-> Deoxyinosine [cytosol] + H+ [cytosol] | several | - | CDD17308.1 | -
D-galacturonate transport via proton symport, reversible | D-Galacturonate [extracellular space] + H+ [extracellular space] <-> H+ [cytosol] + D-Galacturonate [cytosol] | several | 2.A.1.14.- | CDD20626.1 | -
D-galactose transport in via proton symport | Galactose [extracellular space] + H+ [extracellular space] <-> H+ [cytosol] + Galactose [cytosol] | several | - | CDD19098.1 | -
iron (II) transport via diffusion (extracellular to periplasm) | Fe2+ [cytosol] <-> Fe2+ [extracellular space] | several | - | CDD18133.1 | -
Inorganic phosphate transporter | Phosphate [cytosol] + H+ [cytosol] -> Phosphate [extracellular space] + H+ [extracellular space] | several | 2.A.20.-.- | CDD18570.1 or CDD19587.1 | -
Proton sodium antiport | H+ [cytosol] + Na+ [extracellular space] <-> H+ [extracellular space] + Na+ [cytosol] | several | - | (CDD18384.1 and (CDD18728.1 or CDD20602.1)) or CDD18728.1 or CDD20602.1 or CDD20475.1 or CDD16977.1 | -
manganese transport in via proton symport | Mn2+ [extracellular space] + H+ [extracellular space] -> Mn2+ [cytosol] + H+ [cytosol] | several | 2.A.55.-.- | CDD17660.1 | -
Guanosine ion-coupled transport | Guanosine [extracellular space] + H+ [extracellular space] <-> H+ [cytosol] + Guanosine [cytosol] | several | - | CDD17308.1 | -
Mercury (Hg+2) ABC transporter (periplasm) | Hg2+ [cytosol] + H2O [cytosol] + ATP [cytosol] -> Hg2+ [extracellular space] + ADP [cytosol] + Phosphate [cytosol] + H+ [cytosol] | several | - | CDD20156.1 or CDD19216.1 | -
D-malate transport in via proton symport | D-Malate [extracellular space] + H+ [extracellular space] <-> D-Malate [cytosol] + H+ [cytosol] | several | - | CDD18820.1 | -
phosphate transport in/out via three Na+ symporter | Phosphate [extracellular space] + 3 Na+ [extracellular space] <-> Phosphate [cytosol] + 3 Na+ [cytosol] | several | 2.A.58.-.- | CDD20885.1 or CDD17539.1 | -
cytochrome oxidase bd (menaquinol-8: 2 protons) (periplasm) | 0.5 O2 [cytosol] + 2 H+ [cytosol] + Menaquinol 8 [cytosol] -> Menaquinone 8 [cytosol] + H2O [cytosol] + 2 H+ [extracellular space] | several | - | CDD17210.1 or CDD18767.1 or CDD18768.1 | -
L-fucose transport via proton symport | L-Fucose [extracellular space] + H+ [extracellular space] <-> L-Fucose [cytosol] + H+ [cytosol] | several | - | CDD18553.1 or CDD20020.1 | -
sulfate transport in via proton symport | Sulfate [extracellular space] + H+ [extracellular space] <-> Sulfate [cytosol] + H+ [cytosol] | several | 2.A.53.-.- | CDD17358.1 | -
Vitamin ABC transport | Vitamin B12 [extracellular space] + H2O [cytosol] + ATP [cytosol] -> Vitamin B12 [cytosol] + ADP [cytosol] + Phosphate [cytosol] + H+ [cytosol] | several | - | CDD21084.1 or CDD20160.1 or CDD21085.1 | -
Uracil permease | Uracil [extracellular space] + H+ [extracellular space] <-> H+ [cytosol] + Uracil [cytosol] | several | 2.A.40.-.- | CDD17101.1 or CDD17101.1 | -
Potassium uptake | K+ [extracellular space] <-> K+ [cytosol] | several | 1.A.1.-.- | CDD18044.1 | -
L-rhamnose transport via proton symport | L-Rhamnose [extracellular space] + H+ [extracellular space] <-> H+ [cytosol] + L-Rhamnose [cytosol] | several | - | CDD18207.1 | -
L-lysine transport out via proton antiport reversible | L-Lysine [cytosol] + H+ [extracellular space] <-> L-Lysine [extracellular space] + H+ [cytosol] | several | - | CDD18260.1 | -
adenine transport in via proton symport | Adenine [extracellular space] + H+ [extracellular space] <-> H+ [cytosol] + Adenine [cytosol] | several | - | CDD17308.1 | -
Adenosylcobalamin transport via ABC system (periplasm) | Calomide [extracellular space] + H2O [cytosol] + ATP [cytosol] -> Calomide [cytosol] + ADP [cytosol] + Phosphate [cytosol] + H+ [cytosol] | several | 3.6.3.33 | CDD21085.1 or CDD21084.1 or CDD20160.1 | -
TRANS-RXN-213.ce | Oxalate [extracellular space] + Formate [cytosol] <-> Formate [extracellular space] + Oxalate [cytosol] | several | - | CDD21041.1 | -
H2Ot5 | H2O [cytosol] -> H2O [extracellular space] | several | - | - | -
Mg2+-importing ATPase | Mg [extracellular space] + H2O [cytosol] + ATP [cytosol] -> Mg [cytosol] + ADP [cytosol] + Phosphate [cytosol] + H+ [cytosol] | several | 3.6.3.2, 7.2.2.m | - | -
ATP phosphohydrolase (ferric-ion-transporting) | fe3 [extracellular space] + H2O [cytosol] + ATP [cytosol] -> fe3 [cytosol] + ADP [cytosol] + Phosphate [cytosol] + H+ [cytosol] | several | 3.6.3.30, 7.2.2.e | - | -
O2 transport via diffusion | O2 [extracellular space] <-> O2 [cytosol] | several | - | - | -
CO2 transporter via diffusion | CO2 [extracellular space] <-> CO2 [cytosol] | several | - | - | -
calcium transport in/out via proton antiporter | Ca2+ [extracellular space] + H+ [cytosol] -> Ca2+ [cytosol] + H+ [extracellular space] | several | 2.A.19.-.- | - | -
Trimetaphosphate transport in via proton symport | H+ [extracellular space] + Thiamine phosphate [extracellular space] -> H+ [cytosol] + Thiamine phosphate [cytosol] | several | - | - | -
Fatty acid (dodecanoate) transport via facilitated irreversible diffusion (extracellular to periplasm) | ddca [extracellular space] -> ddca [cytosol] | several | - | - | -
Transport of 7,8-diaminononanoate, extracellular | 7-8-Diaminononanoate [cytosol] + H+ [cytosol] -> H+ [extracellular space] + 7-8-Diaminononanoate [extracellular space] | several | - | - | -
Dephospho-CoA transporter | 2 H+ [extracellular space] + Dephospho-CoA [extracellular space] -> 2 H+ [cytosol] + Dephospho-CoA [cytosol] | several | - | - | -
Heme transport via ABC system | H2O [cytosol] + ATP [cytosol] + Heme [extracellular space] -> ADP [cytosol] + Phosphate [cytosol] + Heme [cytosol] + H+ [cytosol] | several | - | - | -
Tetradecanoate transport via proton symport | H+ [extracellular space] + Myristic acid [extracellular space] -> H+ [cytosol] + Myristic acid [cytosol] | several | - | - | -
cobalt (Co+2) transport via diffusion (extracellular to periplasm) | Co2+ [extracellular space] -> Co2+ [cytosol] | several | - | - | -
oligopeptide-transporting ATPase | H2O [cytosol] + ATP [cytosol] + Ala-Leu [extracellular space] -> ADP [cytosol] + Phosphate [cytosol] + H+ [cytosol] + Ala-Leu [cytosol] | several | 3.6.3.23, 3.A.1.5.- | - | -
Transport of 8-amino-7-oxononanoate, extracellular | H+ [extracellular space] + 8-Amino-7-oxononanoate [extracellular space] -> H+ [cytosol] + 8-Amino-7-oxononanoate [cytosol] | several | - | - | -
folate transport via proton simport | H+ [extracellular space] + Folate [extracellular space] -> H+ [cytosol] + Folate [cytosol] | several | - | - | -
Dipeptide transport via ABC system (met-ala) | H2O [cytosol] + ATP [cytosol] + met-L-ala-L [extracellular space] -> ADP [cytosol] + Phosphate [cytosol] + H+ [cytosol] + met-L-ala-L [cytosol] | several | 3.A.1.5.- | - | -
1,2 diacylglycerol transport via flipping (periplasm to cytoplasm, n-C18:0) | 1,2-Diacyl-sn-glycerol dioctadecanoyl [extracellular space] -> 1,2-Diacyl-sn-glycerol dioctadecanoyl [cytosol] | several | - | - | -
Reduced glutathione via ABC system (periplasm) | H2O [cytosol] + ATP [cytosol] + GSH [extracellular space] -> ADP [cytosol] + Phosphate [cytosol] + GSH [cytosol] + H+ [cytosol] | several | 7.4.2.i | - | -
magnesium (Mg+2) transport in/out via proton antiport (periplasm) | 2 H+ [cytosol] + Mg [extracellular space] -> 2 H+ [extracellular space] + Mg [cytosol] | several | - | - | -
TRANS-RXNBWI-115525 | H+ [cytosol] + fe3 [extracellular space] -> H+ [extracellular space] + fe3 [cytosol] | several | - | - | -
Copper transport via ABC system | Cu2+ [extracellular space] + H2O [cytosol] + ATP [cytosol] -> Cu2+ [cytosol] + ADP [cytosol] + Phosphate [cytosol] + H+ [cytosol] | several | - | CDD20156.1 or CDD19216.1 | -
Copper-transporting ATPase | H2O [cytosol] + ATP [cytosol] + Cu2+ [cytosol] -> ADP [cytosol] + Phosphate [cytosol] + Cu2+ [extracellular space] + H+ [cytosol] | several | 3.6.3.-, 3.6.3.4, 3.A.3.-.- | CDD20156.1 or CDD19216.1 | -
chloride (Cl-1) transport via diffusion (extracellular to periplasm) | Cl- [cytosol] <-> Cl- [extracellular space] | several | - | CDD18252.1 or CDD18252.1 | -
Chloride/proton antiport | H+ [cytosol] + 2 Cl- [extracellular space] -> H+ [extracellular space] + 2 Cl- [cytosol] | several | - | - | -
cytochrome-aa oxidase (2 protons translocated) | cytochrome-aa-red [cytosol] + 0.5 O2 [cytosol] + 4 H+ [cytosol] -> cytochrome-aa-ox [cytosol] + H2O [cytosol] + 2 H+ [extracellular space] | several | - | - | -
cytochrome-aa reductase (menaquinol: 2 protons) | Menaquinol 8 [cytosol] + cytochrome-aa-ox [cytosol] -> 2 H+ [extracellular space] + Menaquinone 8 [cytosol] + cytochrome-aa-red [cytosol] | several | - | - | -

Subsystem: Transport